AGORA2 Bacillus cereus BAG1O 3: Lysine metabolism
Organism: Bacillus cereus BAG1O 3
17 reactions and 34 genes.

1. 3-aminobutyryl-CoA ammonia-lyase, EC 4.3.1.14
   L-3-Aminobutyryl-CoA + H+ → crotonoyl-CoA(4-) + Ammonium  (cytosol)
   Genes: WP_000658542.1
   MetaNetX MNXR93777

2. Lysine biosynthesis AAA pathway 2/AcetylCoA to Lysine
   N2-Acetyl-L-aminoadipyl-delta-phosphate + NADPH → N2-Acetyl-L-aminoadipate semialdehyde + NADP+ + phosphate  (cytosol)
   Genes: WP_000591711.1 or ICA_RS12505 or WP_000414846.1 or ICA_RS05575
   MetaNetX MNXR22677

3. N2-(D-1-carboxylethyl)-L-lysine:NADP+ oxidoreductase (L-lysine-forming)
   H2O + Lysopine + NADP+ ⇌ H+ + L-lysine + NADPH + Pyruvate  (cytosol)
   Genes: ICA_RS09300 or ICA_RS03730 or WP_001133010.1 or WP_001041290.1 or ICA_RS12080 or ICA_RS23940 or WP_000360722.1 or WP_000027243.1

4. Lysine 2,3-aminomutase (EC 5.4.3.2)
   L-lysine ⇌ (3S)-3,6-Diaminohexanoate  (cytosol)
   Genes: WP_000902145.1 or ICA_RS13045
   MetaNetX MNXR3345

5. lysine decarboxylase, EC 4.1.1.18
   H+ + L-lysine → 1,5-Diaminopentane + CO2  (cytosol)
   Genes: WP_000084899.1 or ICA_RS04605 or WP_001073004.1
   MetaNetX MNXR3346

6. L-lysine:oxygen 6-oxidoreductase (deaminating)
   H2O + L-lysine + O2 → L-allysine + Hydrogen peroxide + Ammonium  (cytosol)
   Genes: ICA_RS10025

7. N6-(L-1,3-Dicarboxypropyl)-L-lysine:NAD+ oxidoreductase
   H2O + NAD+ + L-saccharopinate(1-) ⇌ L-allysine + L-glutamate + H+ + NADH  (cytosol)
   Genes: WP_000434926.1
   MetaNetX MNXR70279

8. L,L-diaminopimelate aminotransferase (irreversible)
   L-glutamate + H2O + H+ + 2,3,4,5-Tetrahydrodipicolinate → LL-2,6-Diaminoheptanedioate + 2-Oxoglutarate  (cytosol)
   Genes: 1053169.3.916.peg

9. diaminopimelate epimerase, EC 5.1.1.7
   LL-2,6-Diaminoheptanedioate ⇌ meso-2,6-Diaminoheptanedioate  (cytosol)
   Genes: ICA_RS19440 or WP_000077394.1
   MetaNetX MNXR1432

10. diaminopimelate decarboxylase, EC 4.1.1.20
   meso-2,6-Diaminoheptanedioate + H+ → CO2 + L-lysine  (cytosol)
   Genes: 1053169.3.1838_21.peg or 1053169.3.2245_21.peg
   MetaNetX MNXR1430

11. Acetyl-L,L-diaminopimelate aminotransferase, EC 2.6.1.-
   2-Oxoglutarate + N6-Acetyl-LL-2,6-diaminoheptanedioate ⇌ N Acetyl L 2 amino 6 oxopimelate + L-glutamate  (cytosol)
   Genes: 1053169.3.917.peg
   MetaNetX MNXR36038

12. 4-hydroxy-tetrahydrodipicolinate synthase
   L-Aspartate 4-semialdehyde + Pyruvate ⇌ 4-hydroxy-tetrahydrodipicolinate + H2O + H+  (cytosol)
   Genes: 1053169.3.1135.peg

13. 4-hydroxy-tetrahydrodipicolinate reductase
   4-hydroxy-tetrahydrodipicolinate + H+ + NADH ⇌ H2O + NAD+ + 2,3,4,5-Tetrahydrodipicolinate  (cytosol)
   Genes: 1053169.3.3438.peg

14. D-2,6-Diaminohexanoic acid 5,6-aminomutase
   D-lysine ⇌ 2,5-Diaminohexanoate  (cytosol)
   Genes: WP_000673247.1 or WP_000712942.1

15. N-acetyl-L,L-diaminopimelate deacetylase irreversible
   H2O + N6-Acetyl-LL-2,6-diaminoheptanedioate → LL-2,6-Diaminoheptanedioate + Acetate  (cytosol)
   Genes: 1053169.3.4008_17.peg

16. D-Lysine:2-oxocarboxylate aminotransferase
   2-Oxocarboxylate + D-lysine ⇌ 6-amino-2-oxohexanoic acid + D-Amino acid + H+  (cytosol)
   Genes: WP_000648384.1 or WP_016513239.1

17. rxn01421
   2-oxoadipate(2-) + NAD+ + Ammonium ⇌ 2-aminomuconate(2-) + H2O + H+ + NADH  (cytosol)
   Genes: WP_000259555.1